Glyoxylate and dicarboxylate metabolism in an organism or community that the file does not name
Subsystem of bin48.fa_assembly.RAST.mdl (vicru93/Community-scale-metabolic-modelling-in-AD), a genome-scale metabolic model of an organism or community that the file does not name. It holds 4 reactions and 10 genes.
The model file names no subsystems; reactions are grouped by the subsystem or pathway that their identifiers have in BiGG, VMH, KEGG or MetaCyc, so a group may be only a fragment of its pathway.

1. hydroxypyruvate aldose-ketose-isomerase, EC 5.3.1.22
   Hydroxypyruvate <-> Tartronate semialdehyde  (cytosol)
   Genes: bin48.fa_assembly.RAST.CDS.2240 and bin48.fa_assembly.RAST.CDS.2240_mRNA

2. aldehyde dehydrogenase (glyoxylate, NAD)
   H2O + NAD + Glyoxalate <-> NADH + 2 H+ + Oxalate  (cytosol)
   Genes: bin48.fa_assembly.RAST.CDS.644_mRNA and bin48.fa_assembly.RAST.CDS.644

3. hydrogen-peroxide:hydrogen-peroxide oxidoreductase, EC 1.11.1.6, 1.11.1.21
   2 H2O + O2 -> 2 H2O2  (cytosol)
   Genes: bin48.fa_assembly.RAST.CDS.455_mRNA and bin48.fa_assembly.RAST.CDS.455

4. Formate:NAD+ oxidoreductase, EC 1.2.1.2, 1.17.1.9
   NAD + Formate -> NADH + CO2  (cytosol)
   Genes: bin48.fa_assembly.RAST.CDS.1903 and bin48.fa_assembly.RAST.CDS.1904_mRNA and bin48.fa_assembly.RAST.CDS.1904 and bin48.fa_assembly.RAST.CDS.1903_mRNA

Genes: bin48.fa_assembly.RAST.CDS.2240, bin48.fa_assembly.RAST.CDS.2240_mRNA, bin48.fa_assembly.RAST.CDS.644_mRNA, bin48.fa_assembly.RAST.CDS.644, bin48.fa_assembly.RAST.CDS.455_mRNA, bin48.fa_assembly.RAST.CDS.455, bin48.fa_assembly.RAST.CDS.1903, bin48.fa_assembly.RAST.CDS.1904_mRNA, bin48.fa_assembly.RAST.CDS.1904, bin48.fa_assembly.RAST.CDS.1903_mRNA